iGC535_HCO3High (cristalzucsd/Nitrosomonaseuropaea): Pyruvate metabolism
Organism: an organism or community that the file does not name
5 reactions and 6 genes.
The model file names no subsystems; reactions are grouped by the subsystem or pathway that their identifiers have in BiGG, VMH, KEGG or MetaCyc, so a group may be only a fragment of its pathway.

reaction | equation | compartment | EC | gene rule | PMID
ACKr: Acetate kinase | Acetate + ATP ⇌ Acetyl phosphate + ADP | cytosol | 2.7.2.1, 2.7.2.15 | ALW85_RS11140 | -
PTAr: Phosphotransacetylase | Acetyl-CoA + Phosphate ⇌ Acetyl phosphate + CoA | cytosol | 2.3.1.8 | ALW85_RS01575 | -
LDH_D: D-lactate dehydrogenase | D-Lactate + NAD+ ⇌ H+ + NADH + Pyruvate | cytosol | 1.1.1.28 | ALW85_RS04705 or ALW85_RS05260 | -
ACS: Acetyl-CoA synthetase | Acetate + ATP + CoA → Acetyl-CoA + AMP + Diphosphate | cytosol | 6.2.1.1 | ALW85_RS12210 | -
ALCD2x: Alcohol dehydrogenase (ethanol) | Ethanol + NAD+ ⇌ Acetaldehyde + H+ + NADH | cytosol | 1.1.1.1, 1.1.1.71 | ALW85_RS04295 | -